One subsystem of AGORA2 Staphylococcus aureus subsp aureus 21200, a genome-scale metabolic model of Staphylococcus aureus subsp aureus 21200, version 2.01: 67 reactions and 30 genes.

1. 2,3-Cyclic UMP 3-nucleotidohydrolase, EC 3.1.4.16
   2,3-cyclic UMP(1-) + H2O → 3-UMP(2-) + H+  (cytosol)
   Genes: SA21200_RS15375 or SA21200_RS11025

2. 2,3-Cyclic CMP 3-nucleotidohydrolase, EC 3.1.4.16
   2,3-Cyclic CMP + H2O → 3-cmp + H+  (cytosol)
   Genes: SA21200_RS11025 or SA21200_RS15375

3. 2,3-Cyclic AMP 3-nucleotidohydrolase, EC 3.1.4.16
   2,3-Cyclic AMP + H2O → 3-AMP(2-) + H+  (cytosol)
   Genes: SA21200_RS11025 or SA21200_RS15375

4. 2,3-Cyclic GMP 3-nucleotidohydrolase, EC 3.1.4.16
   2,3-Cyclic GMP + H2O → 3-GMP + H+  (cytosol)
   Genes: SA21200_RS15375 or SA21200_RS11025

5. Adenylate Kinase, EC 2.7.4.3
   AMP + ATP ⇌ 2 ADP  (cytosol)
   Genes: 904730.3.1200_17.peg

6. adenylate kinase (Inorganic triphosphate), EC 2.7.4.3
   AMP + triphosphate(5-) ⇌ ADP + Diphosphate  (cytosol)
   Genes: SA21200_RS09785

7. Adentylate Kinase (GTP), EC 2.7.4.10, 2.7.4.4
   AMP + GTP ⇌ ADP + GDP  (cytosol)
   Genes: 904730.3.1200_17.peg

8. Adenylate Cyclase, EC 4.6.1.1
   ATP → 3,5-cyclic AMP(1-) + Diphosphate  (cytosol)
   Genes: SA21200_RS15475 or SA21200_RS15475

9. ADPribose Diphosphatase, EC 3.6.1.13
   ADPribose + H2O → AMP + 2 H+ + alpha-D-Ribose 5-phosphate  (cytosol)
   Genes: SA21200_RS05750

10. 3, 5-Bisphosphate Nucleotidase, EC 3.1.3.7, 3.1.3.97
   H2O + adenosine 3,5-bismonophosphate(4-) → AMP + phosphate  (cytosol)

11. ATPcytidine 5-Phosphotransferase, EC 2.7.1.213, 2.7.1.48
   ATP + Cytidine → ADP + CMP + H+  (cytosol)
   Genes: SA21200_RS06280

12. cytidine kinase (GTP), EC 2.7.1.213, 2.7.1.48
   Cytidine + GTP → CMP + GDP + H+  (cytosol)
   Genes: SA21200_RS06280

13. Cytidylate Kinase (CMP), EC 2.7.4.14, 2.7.4.25
   ATP + CMP ⇌ ADP + CDP  (cytosol)
   Genes: SA21200_RS05655

14. adenylate kinase (CTP)
   AMP + CTP ⇌ ADP + CDP  (cytosol)
   Genes: 904730.3.1200_17.peg

15. Nucleoside-Diphosphate Kinase (ATP:CDP), EC 2.7.4.6
   ATP + CDP ⇌ ADP + CTP  (cytosol)
   Genes: SA21200_RS05610

16. ribonucleoside-triphosphate reductase (CTP), EC 1.17.4.2
   CTP + Reduced thioredoxin → dCTP + H2O + Oxidized thioredoxin  (cytosol)
   Genes: SA21200_RS04580

17. adenylate kinase (dCTP)
   AMP + dCTP ⇌ ADP + dCDP  (cytosol)
   Genes: 904730.3.1200_17.peg

18. Cytidylate Kinase (dCMP), EC 2.7.4.13, 2.7.4.14, 2.7.4.25
   ATP + dCMP ⇌ ADP + dCDP  (cytosol)
   Genes: SA21200_RS05655

19. Nucleoside-Diphosphate Kinase (ATP:dCDP), EC 2.7.4.6
   ATP + dCDP ⇌ ADP + dCTP  (cytosol)
   Genes: SA21200_RS05610

20. Ribonucleoside-Diphosphate Reductase (CDP), EC 1.17.4.1
   CDP + Reduced thioredoxin → dCDP + H2O + Oxidized thioredoxin  (cytosol)
   Genes: SA21200_RS08340 and SA21200_RS08345 and SA21200_RS08350

21. Deoxyuridine Kinase (ATP:Deoxyuridine), EC 2.7.1.145, 2.7.1.21
   ATP + Deoxyuridine → ADP + dUMP + H+  (cytosol)
   Genes: SA21200_RS13275

22. Thymidylate Synthase, EC 2.1.1.45
   dUMP + 5,10-Methylenetetrahydrofolate → 7,8-Dihydrofolate + dTMP  (cytosol)
   Genes: 904730.3.295_20.peg

23. DTMP Kinase, EC 2.7.4.12, 2.7.4.13, 2.7.4.9
   ATP + dTMP → ADP + dTDP  (cytosol)
   Genes: SA21200_RS13735

24. adenylate kinase (dTTP)
   AMP + dTTP ⇌ ADP + dTDP  (cytosol)
   Genes: 904730.3.1200_17.peg

25. Nucleoside-Diphosphate Kinase (ATP:dTDP), EC 2.7.4.6
   ATP + dTDP ⇌ ADP + dTTP  (cytosol)
   Genes: SA21200_RS05610

26. Deoxyuridine Phosphorylase, EC 2.4.2.1, 2.4.2.2, 2.4.2.3, 2.4.2.4
   Deoxyuridine + phosphate ⇌ 2-Deoxy-D-ribose 1-phosphate + uracil  (cytosol)
   Genes: (SA21200_RS10985 or SA21200_RS13370) or SA21200_RS13360

27. Inosine hydrolase, EC 3.2.2.8
   H2O + Inosine → Hypoxanthine + D-ribose  (cytosol)
   Genes: SA21200_RS04035

28. Nucleoside-Diphosphate Kinase (ATP:GDP), EC 2.7.4.6
   ATP + GDP ⇌ ADP + GTP  (cytosol)
   Genes: SA21200_RS05610

29. Nucleoside-Diphosphate Kinase (ATP:UDP), EC 2.7.4.6
   ATP + UDP ⇌ ADP + UTP  (cytosol)
   Genes: 904730.3.334_16.peg

30. CTP Synthase (NH3), EC 6.3.4.2
   ATP + Ammonium + UTP → ADP + CTP + 2 H+ + phosphate  (cytosol)
   Genes: SA21200_RS13315

31. UTPcytidine 5-phosphotransferase, EC 2.7.1.48
   Cytidine + UTP → CMP + H+ + UDP  (cytosol)
   Genes: SA21200_RS06280

32. ribonucleoside-triphosphate reductase (UTP), EC 1.17.4.2
   Reduced thioredoxin + UTP → dUTP + H2O + Oxidized thioredoxin  (cytosol)
   Genes: SA21200_RS04580

33. adenylate kinase (dUTP)
   AMP + dUTP ⇌ ADP + dUDP  (cytosol)
   Genes: 904730.3.1200_17.peg

34. Nucleoside-Diphosphate Kinase (ATP:dUDP), EC 2.7.4.6
   ATP + dUDP ⇌ ADP + dUTP  (cytosol)
   Genes: SA21200_RS05610

35. Uridine triphosphate:AMP phosphotransferase, EC 2.7.4.10
   AMP + UTP ⇌ ADP + UDP  (cytosol)
   Genes: 904730.3.1200_17.peg

36. 5-Nucleotidase (AMP), EC 3.1.3.5
   AMP + H2O → Adenosine + phosphate  (cytosol)
   Genes: SA21200_RS10645

37. Purine-Nucleoside Phosphorylase (Adenosine), EC 2.4.2.1
   Adenosine + phosphate ⇌ Adenine + alpha-D-Ribose 1-phosphate  (cytosol)
   Genes: SA21200_RS13370 or SA21200_RS10985

38. Purine-Nucleoside Phosphorylase (Xanthosine), EC 2.4.2.-, 2.4.2.1
   phosphate + xanthosine ⇌ alpha-D-Ribose 1-phosphate + Xanthine  (cytosol)
   Genes: SA21200_RS10985 or SA21200_RS13370

39. Ribonucleoside-Diphosphate Reductase (ADP), EC 1.17.4.1
   ADP + Reduced thioredoxin → dADP + H2O + Oxidized thioredoxin  (cytosol)
   Genes: SA21200_RS08350 and SA21200_RS08340 and SA21200_RS08345

40. adenylate kinase (dATP)
   AMP + dATP ⇌ ADP + dADP  (cytosol)
   Genes: 904730.3.1200_17.peg

41. guanylate kinase (GMPdATP), EC 2.7.4.8
   dATP + GMP ⇌ dADP + GDP  (cytosol)
   Genes: SA21200_RS14485

42. Nucleoside-Diphosphate Kinase (ATP:dADP), EC 2.7.4.6
   ATP + dADP ⇌ ADP + dATP  (cytosol)
   Genes: SA21200_RS05610

43. ATP:AMP Phosphotransferase Ec:2.7.4.11
   ATP + dAMP(2-) ⇌ ADP + dADP  (cytosol)
   Genes: SA21200_RS09785

44. Ribonucleoside-Diphosphate Reductase (GDP), EC 1.17.4.1
   GDP + Reduced thioredoxin → dGDP + H2O + Oxidized thioredoxin  (cytosol)
   Genes: SA21200_RS08350 and SA21200_RS08345 and SA21200_RS08340

45. adenylate kinase (dGTP)
   AMP + dGTP ⇌ ADP + dGDP  (cytosol)
   Genes: 904730.3.1200_17.peg

46. Deoxyguanylate Kinase (dGMP:ATP), EC 2.7.4.12, 2.7.4.13, 2.7.4.8
   ATP + dGMP ⇌ ADP + dGDP  (cytosol)
   Genes: SA21200_RS14485

47. Nucleoside-Diphosphate Kinase (ATP:dGDP), EC 2.7.4.6
   ATP + dGDP ⇌ ADP + dGTP  (cytosol)
   Genes: SA21200_RS05610

48. Ribonucleoside-Diphosphate Reductase (UDP), EC 1.17.4.1
   Reduced thioredoxin + UDP → dUDP + H2O + Oxidized thioredoxin  (cytosol)
   Genes: SA21200_RS08345 and SA21200_RS08340 and SA21200_RS08350

49. ribonucleoside-triphosphate reductase (ATP), EC 1.17.4.2
   ATP + Reduced thioredoxin → dATP + H2O + Oxidized thioredoxin  (cytosol)
   Genes: SA21200_RS04580

50. ribonucleoside-triphosphate reductase (GTP), EC 1.17.4.2
   GTP + Reduced thioredoxin → dGTP + H2O + Oxidized thioredoxin  (cytosol)
   Genes: SA21200_RS04580

51. Thymidine Kinase (ATP:Thymidine), EC 2.7.1.145, 2.7.1.21
   ATP + Thymidine → ADP + dTMP + H+  (cytosol)
   Genes: SA21200_RS13275

52. uridylate kinase (UMP), EC 2.7.4.22
   ATP + UMP → ADP + UDP  (cytosol)

53. Adenylosuccinate Synthase, EC 6.3.4.4
   L-aspartate + GTP + IMP → N6-(1,2-Dicarboxyethyl)-AMP + GDP + 2 H+ + phosphate  (cytosol)
   Genes: 904730.3.1370.peg

54. ITPcytidine 5-phosphotransferase, EC 2.7.4.14
   Cytidine + ITP(3-) → CMP + H+ + IDP(3-)  (cytosol)
   Genes: SA21200_RS05655

55. Nucleoside-Diphosphate Kinase (ATP:IDP), EC 2.7.4.6
   ATP + IDP(3-) ⇌ ADP + ITP(3-)  (cytosol)
   Genes: SA21200_RS05610

56. Deoxyadenosine Kinase, EC 2.7.1.145, 2.7.1.74, 2.7.1.76
   ATP + 2-deoxyadenosine → ADP + dAMP(2-) + H+  (cytosol)
   Genes: (SA21200_RS07385 or SA21200_RS07380) and (SA21200_RS07380 or SA21200_RS07385)

57. 5-Nucleotidase (dAMP), EC 3.1.3.5, 3.1.3.89
   dAMP(2-) + H2O → 2-deoxyadenosine + phosphate  (cytosol)
   Genes: SA21200_RS10645

58. Guanylate Kinase (GMP:ATP), EC 2.7.4.8
   ATP + GMP ⇌ ADP + GDP  (cytosol)
   Genes: SA21200_RS14485

59. GMP Reductase, EC 1.7.1.7
   GMP + 2 H+ + NADPH → IMP + NADP+ + Ammonium  (cytosol)
   Genes: 904730.3.206.peg

60. IMP Dehydrogenase, EC 1.1.1.205
   H2O + IMP + NAD+ → H+ + NADH + Xanthosine 5-phosphate  (cytosol)
   Genes: SA21200_RS08950

61. GMP Synthase, EC 6.3.5.2
   ATP + L-glutamine + H2O + Xanthosine 5-phosphate → AMP + L-glutamate + GMP + 2 H+ + Diphosphate  (cytosol)
   Genes: 904730.3.1022_17.peg

62. 5-Nucleotidase (GMP), EC 3.1.3.5
   GMP + H2O → Guanosine + phosphate  (cytosol)
   Genes: SA21200_RS10645

63. Guanosine ribohydrolase, EC 3.2.2.1
   Guanosine + H2O → Guanine + D-ribose  (cytosol)
   Genes: SA21200_RS04035

64. 5-Nucleotidase (XMP), EC 3.1.3.5
   H2O + Xanthosine 5-phosphate → phosphate + xanthosine  (cytosol)
   Genes: SA21200_RS10645

65. Xanthosine hydrolase, EC 3.2.2.8
   H2O + xanthosine → D-ribose + Xanthine  (cytosol)
   Genes: SA21200_RS04035

66. 5-Nucleotidase (dGMP), EC 3.1.3.5, 3.1.3.89
   dGMP + H2O → Deoxyguanosine + phosphate  (cytosol)
   Genes: SA21200_RS10645

67. ATP:Deoxyguanosine 5-Phosphotransferase, EC 2.7.1.113
   ATP + Deoxyguanosine → ADP + dGMP + H+  (cytosol)
   Genes: (SA21200_RS07380 or SA21200_RS07385) and (SA21200_RS07380 or SA21200_RS07385)

Subsystem: Nucleotide interconversion